Psychrobacter_sp_S40_bc35_testmultiplegenomes (TheMEMOLab/SalmonMicrobialGenomeAtlas_SMGA): Lysine degradation
Organism: an organism or community that the file does not name
5 reactions and 5 genes.
The model file names no subsystems; reactions are grouped by the subsystem or pathway that their identifiers have in BiGG, VMH, KEGG or MetaCyc, so a group may be only a fragment of its pathway.

reaction | equation | compartment | EC | gene rule | PMID
L lysine NADPH oxygen oxidoreductase 6 hydroxylating | O2 + Nicotinamide adenine dinucleotide phosphate - reduced + L-Lysine => H2O + Nicotinamide adenine dinucleotide phosphate + N6-Hydroxy-L-lysine | cytosol | 1.14.13.59 | Psychrobacter_sp._S40_bc35__testmultiplegenomes.RAST.CDS.2296 | -
Acetyl CoA N6 hydroxy L lysine 6 acetyltransferase | Acetyl-CoA + N6-Hydroxy-L-lysine => Coenzyme A + N6-Acetyl-N6-hydroxylysine | cytosol | 2.3.1.102 | Psychrobacter_sp._S40_bc35__testmultiplegenomes.RAST.CDS.2297 | -
L Lysine 2 3 aminomutase | L-Lysine <=> (3S)-3,6-Diaminohexanoate | cytosol | 5.4.3.2 | Psychrobacter_sp._S40_bc35__testmultiplegenomes.RAST.CDS.279 | -
L Pipecolate oxygen 1 6 oxidoreductase | O2 + L-pipecolic acid; piperidine-2-carboxylic acid => H+ + Hydrogen peroxide + 2,3,4,5-Tetrahydropyridine-2-carboxylate | cytosol | 1.5.3.7 | Psychrobacter_sp._S40_bc35__testmultiplegenomes.RAST.CDS.2238 or Psychrobacter_sp._S40_bc35__testmultiplegenomes.RAST.CDS.2239 | -
R04175 | 6-Amino-2-oxohexanoate => H2O + H+ + Delta1-Piperideine-2-carboxylate | cytosol | - | unknown gene | -